iBM3063 (saranicolesousa/S4WC): genome-scale metabolic model of Homo sapiens
File iBM3063.xml in the GitHub repository saranicolesousa/S4WC.

The model has 3063 reactions, 2741 metabolites and 1149 genes. Metabolites by compartment: cytosol 937, mitochondrion 376, endoplasmic reticulum membrane 226, extracellular 192, mitochondrial membrane 141, endoplasmic reticulum 138, peroxisome 137, lipid particle 135, cell envelope 106, nucleus 86, vacuolar membrane 86, golgi membrane 79, golgi 57, vacuole 45.
The model file names no subsystems; reactions are grouped by the subsystem or pathway that their identifiers have in BiGG, VMH, KEGG or MetaCyc, so a group may be only a fragment of its pathway.

Subsystems (reactions, genes):
- Reactions with no subsystem: 1306, 212
- Transport: 465, 180
- Exchange and demand reactions: 144, 0
- Transport, extracellular: 76, 100
- Nucleotide Salvage Pathway: 63, 36
- Cofactor and Prosthetic Group Biosynthesis: 55, 53
- Transport, Mitochondrial: 40, 22
- Arginine and proline metabolism: 37, 39
- Alternate Carbon Metabolism: 33, 33
- tRNA charging: 31, 31
- Tyrosine, Tryptophan, and Phenylalanine Metabolism: 27, 22
- Glycolysis / Gluconeogenesis: 27, 36
- Purine and Pyrimidine Biosynthesis: 25, 20
- Complex Alcohol Metabolism: 23, 10
- N-Glycan biosynthesis: 22, 18
- Tyrosine metabolism: 20, 3
- Pyruvate metabolism: 17, 22
- Sphingolipid metabolism: 17, 14
- Methionine Metabolism: 17, 13
- Transport, Vacuolar: 17, 10
- Histidine metabolism: 16, 17
- Valine, leucine, and isoleucine metabolism: 16, 9
- Tryptophan metabolism: 16, 13
- Fatty Acid Degradation: 16, 3
- Citric Acid Cycle: 15, 19
- Transport, Peroxisomal: 15, 4
- Folate Metabolism: 13, 13
- Glycine, serine and threonine metabolism: 13, 13
- Threonine and Lysine Metabolism: 13, 15
- Fatty Acid Metabolism: 12, 7
- Transport, Endoplasmic Reticular: 11, 1
- Glutamate metabolism: 10, 11
- Fructose and mannose metabolism: 10, 13
- Pentose phosphate pathway: 10, 10
- Glycine and Serine Metabolism: 10, 14
- Fatty acid oxidation: 10, 5
- Cysteine Metabolism: 9, 15
- Fatty acid biosynthesis: 9, 4
- Glycerolipid metabolism: 9, 10
- Sterol Metabolism: 9, 10
- Thiamine metabolism: 9, 5
- Pantothenate and CoA biosynthesis: 8, 8
- Nucleotides: 8, 8
- Purine metabolism: 8, 8
- Oxidative Phosphorylation: 8, 33
- Cholesterol metabolism: 8, 8
- Glycerophospholipid metabolism: 7, 7
- Glutathione metabolism: 7, 10
- Sterol Biosynthesis: 7, 5
- Inositol phosphate metabolism: 7, 6
- Riboflavin metabolism: 6, 6
- Quinone Biosynthesis: 6, 11
- Alanine and Aspartate Metabolism: 6, 5
- Amino sugar and nucleotide sugar metabolism: 6, 9
- Biosynthesis of unsaturated fatty acids: 6, 6
- Butanoate metabolism: 5, 2
- Starch and sucrose metabolism: 5, 11
- Nitrogen metabolism: 5, 3
- Porphyrin and chlorophyll metabolism: 5, 8
- Anaplerotic Reactions: 5, 4
- NAD Biosynthesis: 5, 6
- Phenylalanine metabolism: 5, 2
- Lysine degradation: 5, 6
- Lipoic acid metabolism: 5, 3
- Drug metabolism - cytochrome P450: 5, 4
- Lysine biosynthesis: 4, 3
- Pentose and glucuronate interconversions: 4, 4
- Urea cycle/amino group metabolism: 4, 5
- Steroid biosynthesis: 4, 4
- Ubiquinone and other terpenoid-quinone biosynthesis: 4, 4
- Pyrimidine metabolism: 4, 2
- Heme Biosynthesis: 4, 2
- Galactose metabolism: 4, 2
- Cell Envelope Biosynthesis: 4, 5
- NAD Metabolism: 4, 6
- Aromatic Acid Breakdown: 4, 1
- D-Arginine and D-ornithine metabolism: 4, 2
- Folate biosynthesis: 3, 1
- Cysteine and methionine metabolism: 3, 5
- Fatty acid elongation: 3, 4
- ROS Detoxification: 3, 6
- TCA cycle: 3, 2
- Terpenoid backbone biosynthesis: 3, 4
- Glycoprotein Metabolism: 3, 5
- Glycosylphosphatidylinositol (GPI)-anchor biosynthesis: 3, 9
- Methylglyoxal Metabolism: 3, 3
- Arachidonic acid metabolism: 3, 2
- Nicotinate and nicotinamide metabolism: 3, 6
- Transport, mitochondria: 3, 3
- Fatty acid biosynthesis, mitochondria: 3, 2
- Glyoxylate and dicarboxylate metabolism: 3, 2
- Ascorbate and aldarate metabolism: 3, 3
- Chloroalkane and chloroalkene degradation: 3, 1
- One carbon pool by folate: 3, 1
- Chlorocyclohexane and chlorobenzene degradation: 3, 2
- Other types of O-glycan biosynthesis: 3, 4
- Membrane Lipid Metabolism: 2, 3
- Other Amino Acid Metabolism: 2, 2
- Biotin metabolism: 2, 2
- Nucleotide Metabolism: 2, 2
- Arabinose Metabolism: 2, 2
- NAD/NADH phosphorylation and dephosphorylation: 2, 2
- Aminoacyl-tRNA biosynthesis: 2, 2
- Vitamin B6 metabolism: 2, 2
- Transport, Golgi Apparatus: 2, 2
- Aromatic Compounds Degradation, Toluene Pathway: 2, 2
- Various types of N-glycan biosynthesis: 2, 4
- Valine, leucine and isoleucine degradation: 2, 1
- Methane metabolism: 2, 4
- Steroid hormone biosynthesis: 2, 2
- Fluorobenzoate degradation: 2, 1
- Naphthalene degradation: 2, 1
- Zeatin biosynthesis: 2, 1
- Caprolactam degradation: 2, 2
- Metabolism of xenobiotics by cytochrome P450: 2, 1
- alliin metabolism: 2, 1
- Cyanoamino acid metabolism: 2, 1
- beta-Alanine metabolism: 2, 0
- Tropane, piperidine and pyridine alkaloid biosynthesis: 2, 0
- Penicillin and cephalosporin biosynthesis: 2, 0
- Lysine metabolism: 1, 3
- inositol diphosphates biosynthesis: 1, 1
- ophiobolin F biosynthesis: 1, 2
- dehydro-D-arabinono-1,4-lactone biosynthesis: 1, 1
- Cofactor and Prosthetic Group Metabolism: 1, 2
- C5-Branched dibasic acid metabolism: 1, 2
- EICOSANOID METABOLISM: 1, 1
- Aminosugars metabolism: 1, 1
- Aromatic Compounds Degradation, Phenylacetyl CoA Catabolom: 1, 1
- Pyridoxine Metabolism: 1, 1
- Carbon fixation pathways in prokaryotes: 1, 1
- Alternate Carbon: 1, 2
- Xylose Metabolism: 1, 2
- Carbon fixation in photosynthetic organisms: 1, 1
- SOB reactions: 1, 1
- Citrate cycle (TCA cycle): 1, 1
- Aromatic Compound degradation: 1, 2
- Benzoate degradation: 1, 1
- Metabolism of other amino acids: Glutathione metabolism: 1, 1
- Cofactor biosynthesis: Regeneration: 1, 3
- pyridoxal 5'-phosphate biosynthesis II: 1, 1
- Aminobenzoate degradation: 1, 1
- Styrene degradation: 1, 1
- 2-O-alpha-mannosyl-D-glycerate degradation: 1, 1
- N6-L-threonylcarbamoyladenosine37-modified tRNA biosynthesis: 1, 1
- Amino acid metabolism: Cysteine and Methionine metabolism: 1, 1
- 8-oxo-(d)GTP detoxification I: 1, 1
- Aminosugar metabolism: 1, 1
- Urea cycle and metabolism of amino groups: 1, 1
- Bile acid synthesis: 1, 1
- Limonene and pinene degradation: 1, 1
- Insect hormone biosynthesis: 1, 1
- Glyoxylate Metabolism: 1, 1
- Selenocompound metabolism: 1, 1
- iron reduction and absorption: 1, 2
- Steroid degradation: 1, 1
- Transport of unknown mechanism: 1, 7
- Diffusion: 1, 7
- D-Alanine metabolism: 1, 1
- Mannitol Metabolism: 1, 1
- Flavonoid biosynthesis: 1, 1
- Propanoate metabolism: 1, 0
- Inorganic Ion Transport and Metabolism: 1, 0
- Purine catabolism: 1, 0
- Glycolysis / Gluconeogenesis;Pyruvate metabolism: 1, 0
- Taurine and hypotaurine metabolism: 1, 0
- Caffeine metabolism: 1, 0
- Alanine, aspartate and glutamate metabolism: 1, 3
- Biomass and maintenance functions: 1, 0

Biomass reaction biomass pseudoreaction: 55.3 ATP + 55.3 H2O + lipid + protein + carbohydrate + RNA + DNA + cofactor + ion => 55.3 ADP + 55.3 H+ + 55.3 phosphate + biomass